AGORA 1.03 Bacteroides fragilis NCTC 9343: Exchange/demand reaction
Organism: Bacteroides fragilis NCTC 9343
168 reactions and 101 genes.

reaction | equation | compartment | EC | gene rule | PMID
DM_atp_c_: Demand for ATP, Cytosolic | ATP + H2O => ADP + H+ + phosphate | cytosol | - | - | -
EX_pydam(e): exchange reaction for Pyridoxamine | Pyridoxamine <=> | extracellular space | - | 6666666.58860.peg.3460 or 6666666.58860.peg.3945 | -
EX_pydx(e): exchange reaction for Pyridoxal | Pyridoxal <=> | extracellular space | - | 6666666.58860.peg.3460 or 6666666.58860.peg.3945 | -
EX_pydxn(e): exchange reaction for Pyridoxine | Pyridoxine <=> | extracellular space | - | 6666666.58860.peg.3460 or 6666666.58860.peg.3945 | -
dreplication: DNA replication | => DNA replication | cytosol | - | 6666666.58860.peg.2562 and 6666666.58860.peg.243 and (6666666.58860.peg.1464 or 6666666.58860.peg.3902 or 6666666.58860.peg.3429 or 6666666.58860.peg.2379) and 6666666.58860.peg.2547 and 6666666.58860.peg.645 and (6666666.58860.peg.2378 or 6666666.58860.peg.1564) and 6666666.58860.peg.4096 and 6666666.58860.peg.4553 and 6666666.58860.peg.4439 and 6666666.58860.peg.3789 and 6666666.58860.peg.3188 and (6666666.58860.peg.1104 or 6666666.58860.peg.2633) and 6666666.58860.peg.2957 and 6666666.58860.peg.4225 and 6666666.58860.peg.2554 and 6666666.58860.peg.354 | -
pbiosynthesis: Protein biosynthesis | => Protein biosynthesis | cytosol | - | 6666666.58860.peg.3772 and 6666666.58860.peg.4177 and 6666666.58860.peg.4176 and 6666666.58860.peg.4181 and 6666666.58860.peg.4191 and 6666666.58860.peg.3805 and 6666666.58860.peg.162 and 6666666.58860.peg.4179 and 6666666.58860.peg.4189 and 6666666.58860.peg.4190 and 6666666.58860.peg.3263 and 6666666.58860.peg.3970 and 6666666.58860.peg.1687 and 6666666.58860.peg.3991 and 6666666.58860.peg.2670 and 6666666.58860.peg.941 and 6666666.58860.peg.4196 and 6666666.58860.peg.4185 and 6666666.58860.peg.4595 and 6666666.58860.peg.3966 and 6666666.58860.peg.4216 and 6666666.58860.peg.4169 and 6666666.58860.peg.3224 and 6666666.58860.peg.78 and 6666666.58860.peg.1347 and 6666666.58860.peg.4174 and 6666666.58860.peg.3854 and 6666666.58860.peg.2529 and 6666666.58860.peg.3968 and 6666666.58860.peg.4188 and 6666666.58860.peg.434 and 6666666.58860.peg.3967 and 6666666.58860.peg.4208 and 6666666.58860.peg.2581 and 6666666.58860.peg.1689 and 6666666.58860.peg.4090 and 6666666.58860.peg.938 and 6666666.58860.peg.4170 and 6666666.58860.peg.4192 and 6666666.58860.peg.3806 and 6666666.58860.peg.4184 and 6666666.58860.peg.4183 and 6666666.58860.peg.2426 and 6666666.58860.peg.4197 and 6666666.58860.peg.4519 and 6666666.58860.peg.4187 and 6666666.58860.peg.4182 and 6666666.58860.peg.4178 and 6666666.58860.peg.4175 and 6666666.58860.peg.3380 and 6666666.58860.peg.694 and 6666666.58860.peg.4221 and 6666666.58860.peg.979 and 6666666.58860.peg.4209 and 6666666.58860.peg.4180 and 6666666.58860.peg.4483 and 6666666.58860.peg.4193 and 6666666.58860.peg.4186 and 6666666.58860.peg.244 and 6666666.58860.peg.4168 and 6666666.58860.peg.3804 and 6666666.58860.peg.4207 and 6666666.58860.peg.4442 and 6666666.58860.peg.4194 and 6666666.58860.peg.513 and 6666666.58860.peg.2580 and 6666666.58860.peg.2820 and 6666666.58860.peg.4166 and 6666666.58860.peg.940 | -
rtranscription: RNA transcription | => RNA transcription | cytosol | - | 6666666.58860.peg.3608 and 6666666.58860.peg.2851 and 6666666.58860.peg.75 and 6666666.58860.peg.4167 and 6666666.58860.peg.2553 and 6666666.58860.peg.4205 and 6666666.58860.peg.177 and 6666666.58860.peg.4206 and 6666666.58860.peg.218 | -
Boundary reactions, cytosol, leaves the system: 4-Hydroxy-benzyl alcohol; 5-deoxyribose; 5-Methylthio-D-ribose; S-Adenosyl-4-methylthio-2-oxobutanoate; Biotin; cardiolipin (tetraoctadecanoyl, n-C18:0); cardiolipin (14-methyl-hexadecanoyl, anteiso-C17); cardiolipin (15-methyl-hexadecanoyl, iso-C17); 5-Deoxyadenosine; KDO(2)-lipid IV(A) with laurate.
Boundary reactions, extracellular space, both ways: 2-Oxobutanoate; 4-Aminobutanoate; 7-Dehydrochenodeoxycholate; 3alpha,12alpha-Dihydroxy-7-oxo-5beta-cholanate; chenodeoxycholate; protein-linked serine or threonine residue (O-glycosylation site); T antigen (core 1); Tn antigen; Tyr-194 of apo-glycogenin protein (primer for glycogen synthesis); acetate; N-acetyl-D-galactosamine; N-acetyl-D-glucosamine; N-acetylneuraminate; Adenosine; Adenosylcobalamin; Amylopectin, 900 repeat units; amylose (n=300 repeat units, alpha-1,4-glc); L-arabinose; Arabinoxylan, 30 xyl_D, 18 arab_L, 3 gal, 3 glc_D; Arabinotriose; Arsenobetaine; L-asparagine; Biotin; calcium(2+); Cob(I)alamin; Cob(II)alamin; Cadmium; Cholate; N,N-diacetylchitobiose; Citrate; Chloride; carbon dioxide; Co2+; Core 2; Core 3; Core 4; Core 5; Core 6; Core 7; Core 8; chromate; crotonobetaine; Cu2+; L-cysteine; Cytidine; 2-deoxyadenosine; Deoxycytidine; laurate; glycochenodeoxycholate; Deoxyguanosine; Deoxyinosine; disialyl-T antigen; Deoxyuridine; F1alpha; Fe2+; Fe3+; Formate; D-Fructose; D-Galactose; D-Galacturonate; D-Glucosamine; gamma-butyrobetaine; glycolaldehyde; glycocholate; D-glucose; D-glucuronate; L-glutamate(1-); Glycine; glycine betaine; glycogen, structure 2 (glycogenin-1,6-{7[1,4-Glc], 4[1,4-Glc]}); glycogen, structure 4 (glycogenin-1,6-{2[1,4-Glc], [1,4-Glc]}); glycogen, structure 5 (glycogenin-2[1,4-Glc]); GlcNAc-alpha-1,4-Core 1; GlcNAc-alpha-1,4-Core 2; Guanosine; proton; Hydrogen; Water; Hydrogen sulfide; Hexadecanoate (n-C16:0); Hg2+; Indole; Inosine; Chicory inulin, 30 monosaccharide units (29 fru, 1 glc) on average; Isobutyrate, 2-Methylpropanoate; Isocaproate; Isovalerate, 3-Methylbutanoate; potassium; Kestose (2 fru, 1 glc inulin-type fructo-oligosaccharide); Kestopentaose (4 fru, 1 glc inulin-type fructo-oligosaccharide); Kestotetraose (3 fru, 1 glc inulin-type fructo-oligosaccharide); (R)-lactate; (S)-lactate; Lactose; L-leucine; L-lysinium(1+); Maltose; maltotriose; D-Mannose; mannotriose (beta-1,4); Melibiose; L-methionine; magnesium; Mn2+; Sodium; Nicotinate; Ammonium; Nitrite; O2; octadecanoate (n-C18:0); Ornithine; phenylacetate; Lead; L-phenylalanine; Protoheme; hydrogenphosphate; propionate; Diphosphate; L-proline; Putrescine; Ubiquinone-8; Raffinose; sialyl-T antigen; sialyl-Tn antigen; L-serine; Siroheme; sulfate; Spermidine; starch, structure 1 (1,6-{7[1,4-Glc], 4[1,4-Glc]}); starch, structure 2 (1,6-{2[1,4-Glc], [1,4-Glc]}); Stachyose; Succinate; Sucrose; Taurine; taurocholate; taurochenodeoxycholate; L-threonine; Thymidine; L-tryptophan; thiosulfate(2-); tetradecanoate (n-C14:0); uracil; Urea; Uridine; L-valine; Xanthine; aldehydo-D-xylose; Zinc.
Boundary reactions, cytosol, both ways: Produced biomass; Reduced glutathione; Sulfur.